AGORA2 Bifidobacterium animalis lactis AD011: NAD metabolism
Organism: Bifidobacterium animalis lactis AD011
9 reactions and 10 genes.

1. NAD Kinase (NADK), EC 2.7.1.23
   ATP + Nicotinamide adenine dinucleotide -> ADP + proton + Nicotinamide adenine dinucleotide phosphate  (cytosol)
   Genes: 442563.3.peg.1323

2. NAD kinase (dTTP) (NADK2), EC 2.7.1.23
   dTTP + Nicotinamide adenine dinucleotide -> dTDP + proton + Nicotinamide adenine dinucleotide phosphate  (cytosol)
   Genes: 442563.3.peg.1323

3. NAPRTase (NAPRT), EC 2.4.2.11
   proton + Nicotinate + 5-Phospho-alpha-D-ribose 1-diphosphate -> Nicotinate D-ribonucleotide + Diphosphate  (cytosol)
   Genes: 442563.3.peg.287

4. Nicotinate-Nucleotide Adenylyltransferase (NNATr), EC 2.7.7.1, 2.7.7.18
   ATP + proton + Nicotinate D-ribonucleotide -> Deamino-NAD+ + Diphosphate  (cytosol)
   Genes: 442563.3.peg.1329

5. NAD synthase (nh3) (NADS1), EC 6.3.1.5, 6.3.5.1
   ATP + Deamino-NAD+ + Ammonium -> AMP + proton + Nicotinamide adenine dinucleotide + Diphosphate  (cytosol)
   Genes: 442563.3.peg.1006 or (442563.3.peg.725 and 442563.3.peg.726)

6. NAD Synthase (Glutamine-Hydrolysing) (NADS2), EC 6.3.5.1
   ATP + Deamino-NAD+ + L-glutamine + Water -> AMP + L-glutamate + proton + Nicotinamide adenine dinucleotide + Diphosphate  (cytosol)
   Genes: 442563.3.peg.1006 or (442563.3.peg.725 and 442563.3.peg.726)

7. Nicotinate D-Ribonucleotide Phosphohydrolase (NT5C), EC 3.1.3.-, 3.1.3.5
   Water + Nicotinate D-ribonucleotide -> Nicotinate D-ribonucleoside + hydrogenphosphate  (cytosol)
   Genes: 442563.3.peg.468

8. NAD(P) transhydrogenase (B-specific) (THD1), EC 1.6.1.1
   Nicotinamide adenine dinucleotide + Nicotinamide adenine dinucleotide phosphate - reduced <-> Nicotinamide adenine dinucleotide - reduced + Nicotinamide adenine dinucleotide phosphate  (cytosol)
   Genes: 442563.3.peg.1478 and 442563.3.peg.1479 and 442563.3.peg.1480

9. NAD(P) transhydrogenase (THD2), EC 1.6.1.1
   2 proton [extracellular space] + Nicotinamide adenine dinucleotide - reduced [cytosol] + Nicotinamide adenine dinucleotide phosphate [cytosol] -> 2 proton [cytosol] + Nicotinamide adenine dinucleotide [cytosol] + Nicotinamide adenine dinucleotide phosphate - reduced [cytosol]
   Genes: 442563.3.peg.1478 and 442563.3.peg.1479 and 442563.3.peg.1480